# Cardiolipin Biosynthesis CL(i-12:0/a-17:0/22:0/a-25:0) (SMP0546585)

Organism: Bos taurus
Category: Metabolite Pathway / Metabolic
Propagated by homology from SMP0367108

## Description
Cardiolipin (CL) is an important component of the inner mitochondrial membrane where it constitutes about 20% of the total lipid composition. It is essential for the optimal function of numerous enzymes that are involved in mitochondrial energy metabolism (Wikipedia). Cardiolipin biosynthesis occurs mainly in the mitochondria, but there also exists an alternative synthesis route for CDP-diacylglycerol that takes place in the endoplasmic reticulum. This second route may supplement this pathway. All membrane-localized enzymes are coloured dark green in the image. First, dihydroxyacetone phosphate (or glycerone phosphate) from glycolysis is used by the cytosolic enzyme glycerol-3-phosphate dehydrogenase [NAD(+)] to synthesize sn-glycerol 3-phosphate. Second, the mitochondrial outer membrane enzyme glycerol-3-phosphate acyltransferase esterifies an acyl-group to the sn-1 position of sn-glycerol 3-phosphate to form 1-acyl-sn-glycerol 3-phosphate (lysophosphatidic acid or LPA). Third, the enzyme 1-acyl-sn-glycerol-3-phosphate acyltransferase converts LPA into phosphatidic acid (PA or 1,2-diacyl-sn-glycerol 3-phosphate) by esterifying an acyl-group to the sn-2 position of the glycerol backbone. PA is then transferred to the inner mitochondrial membrane to continue cardiolipin synthesis. Fourth, magnesium-dependent phosphatidate cytidylyltransferase catalyzes the conversion of PA into CDP-diacylglycerol. Fifth, CDP-diacylglycerol--glycerol-3-phosphate 3-phosphatidyltransferase synthesizes phosphatidylglycerophosphate (PGP). Sixth, phosphatidylglycerophosphatase and protein-tyrosine phosphatase dephosphorylates PGP to form phosphatidylglycerol (PG). Last, cardiolipin synthase catalyzes the synthesis of cardiolipin by transferring a phosphatidyl group from a second CDP-diacylglycerol to PG. It requires a divalent metal cation cofactor.

## Proteins
Glycerol-3-phosphate dehydrogenase [NAD(+)], cytoplasmic (GPD1, Q5EA88); Glycerol-3-phosphate dehydrogenase [NAD(+)], cytoplasmic (GPD1, Q2HJE6); Phosphatidate cytidylyltransferase 2 (CDS2, A0JNC1); CDP-diacylglycerol--glycerol-3-phosphate 3-phosphatidyltransferase, mitochondrial (PGS1, Q2KJ28); Glycerol-3-phosphate acyltransferase; 1-Acyl-sn-glycerol-3-phosphate acyltransferase epsilon; Phosphatidylglycerophosphatase and protein-tyrosine phosphatase 1; Cardiolipin synthase

## Genes in the diagram
GPAM, AGPAT4, PTPMT1, CRLS1

## Metabolites
Anteisoheptadecanoyl-CoA; CDP-DG(i-12:0/a-17:0); Coenzyme A; Cytidine monophosphate; Cytidine triphosphate; Dihydroxyacetone phosphate; Glycerol 3-phosphate; Hydrogen Ion; Isododecanoyl-CoA; LysoPA(i-12:0/0:0); NAD; NADH; PA(i-12:0/a-17:0); PG(16:0/16:0); PGP(i-12:0/a-17:0); Phosphate; Pyrophosphate; Water

## Reactions among these elements
1. Dihydroxyacetone phosphate + NADH => Glycerol 3-phosphate + NAD; catalyst: Glycerol-3-phosphate dehydrogenase [NAD(+)], cytoplasmic (GPD1)
2. Isododecanoyl-CoA + Glycerol 3-phosphate => Coenzyme A + LysoPA(i-12:0/0:0); catalyst: Glycerol-3-phosphate acyltransferase
3. LysoPA(i-12:0/0:0) + Anteisoheptadecanoyl-CoA => PA(i-12:0/a-17:0) + Coenzyme A; catalyst: 1-Acyl-sn-glycerol-3-phosphate acyltransferase epsilon
4. Cytidine triphosphate + PA(i-12:0/a-17:0) => Pyrophosphate + CDP-DG(i-12:0/a-17:0); catalyst: Phosphatidate cytidylyltransferase 2
5. CDP-DG(i-12:0/a-17:0) + Glycerol 3-phosphate => PGP(i-12:0/a-17:0) + Cytidine monophosphate; catalyst: CDP-diacylglycerol--glycerol-3-phosphate 3-phosphatidyltransferase, mitochondrial

## References
PMID 16305752, PMID 16276094, PMID 19393038